1950585.0 (lanl/friendlyNets): Glycine, serine and threonine metabolism
Organism: Bacteroidales bacterium UBA4676
19 reactions and 29 genes.
The model file names no subsystems; reactions are grouped by the subsystem or pathway that their identifiers have in BiGG, VMH, KEGG or MetaCyc, so a group may be only a fragment of its pathway.

1. ATP:L-aspartate 4-phosphotransferase (rxn00337_c0), EC 2.7.2.4
   ATP + L-Aspartate <=> 4-Phospho-L-aspartate + ADP  (cytosol)
   Genes: MDA3821410.1 or MDA3822485.1

2. L-Aspartate-4-semialdehyde:NADP+ oxidoreductase (phosphorylating) (rxn01643_c0), EC 1.2.1.11
   NADPH + H+ + 4-Phospho-L-aspartate => NADP + Phosphate + L-Aspartate4-semialdehyde  (cytosol)
   Genes: MDA3821473.1 or MDA3822846.1

3. O-phospho-L-serine phosphohydrolase (rxn00420_c0), EC 3.1.3.3
   phosphoserine + H2O => Phosphate + L-Serine  (cytosol)
   Genes: MDA3823340.1

4. L-serine ammonia-lyase (rxn00165_c0), EC 4.2.1.13, 4.3.1.17, 4.3.1.19
   L-Serine => NH3 + Pyruvate  (cytosol)
   Genes: MDA3823943.1 and MDA3823943.1

5. 5,10-Methylenetetrahydrofolate:glycine hydroxymethyltransferase (rxn00692_c0), EC 2.1.2.1
   H2O + Glycine + 5-10-Methylenetetrahydrofolate <=> Tetrahydrofolate + L-Serine  (cytosol)
   Genes: MDA3821436.1 or MDA3824309.1 or MDA3821913.1

6. L-serine hydro-lyase [adding 1-C-(indol-3-yl)glycerol 3-phosphate; L-tryptophan and glyceraldehyde-3-phosphate-forming] (rxn01964_c0), EC 4.2.1.20
   L-Serine + Indoleglycerol phosphate => H2O + L-Tryptophan + Glyceraldehyde3-phosphate  (cytosol)
   Genes: MDA3823157.1 and MDA3823156.1

7. S-aminomethyldihydrolipoylprotein:(6S)-tetrahydrofolate aminomethyltransferase (ammonia-forming) (rxn06600_c0), EC 2.1.2.10
   Tetrahydrofolate + S-Aminomethyldihydrolipoylprotein => NH3 + 5-10-Methylenetetrahydrofolate + Dihydrolipolprotein  (cytosol)
   Genes: MDA3822613.1

8. dihydrolipoylprotein:NAD+ oxidoreductase (rxn06493_c0), EC 1.8.1.4
   Dihydrolipolprotein + NAD <=> Lipoylprotein + NADH + H+  (cytosol)
   Genes: MDA3822126.1

9. glycine:lipoylprotein oxidoreductase (decarboxylating and acceptor-aminomethylating) (rxn06377_c0), EC 1.4.4.2
   Glycine + H+ + Lipoylprotein => S-Aminomethyldihydrolipoylprotein + CO2  (cytosol)
   Genes: MDA3821599.1 or MDA3823447.1 or MDA3823714.1

10. O-phospho-L-homoserine phosphate-lyase (adding water;L-threonine-forming) (rxn01069_c0), EC 4.2.3.1, 4.2.99.2
   O-Phospho-L-homoserine + H2O => Phosphate + L-Threonine  (cytosol)
   Genes: MDA3823918.1

11. L-Threonine:NAD+ oxidoreductase (rxn01068_c0), EC 1.1.1.103
   NAD + L-Threonine <=> L-2-Amino-acetoacetate + NADH + H+  (cytosol)
   Genes: MDA3821747.1

12. L-threonine acetaldehyde-lyase (glycine-forming) (rxn00541_c0), EC 4.1.2.5
   L-Threonine <=> Glycine + Acetaldehyde  (cytosol)
   Genes: MDA3821038.1

13. L-Allothreonine acetaldehyde-lyase (rxn04142_c0), EC 4.1.2.48, 4.1.2.49, 4.1.2.5
   L-Allothreonine <=> Glycine + Acetaldehyde  (cytosol)
   Genes: MDA3821038.1

14. Acetyl-CoA:glycine C-acetyltransferase (rxn00274_c0), EC 2.3.1.29
   Acetyl-CoA + Glycine => CoA + L-2-Amino-acetoacetate  (cytosol)
   Genes: MDA3821746.1

15. Succinyl-CoA:glycine C-succinyl-transferase(decarboxylating) (rxn00599_c0), EC 2.3.1.37
   Glycine + H+ + Succinyl-CoA => CoA + CO2 + 5-Aminolevulinate  (cytosol)

16. 3-Phospho-D-glycerate:NAD+ 2-oxidoreductase (rxn01101_c0), EC 1.1.1.95
   NAD + 3-Phosphoglycerate <=> 3-Phosphonooxypyruvate + NADH + H+  (cytosol)
   Genes: MDA3823120.1 or MDA3823592.1

17. 3-Phosphoserine:2-oxoglutarate aminotransferase (rxn02914_c0), EC 2.6.1.52
   2-Oxoglutarate + phosphoserine <=> L-Glutamate + 3-Phosphonooxypyruvate  (cytosol)
   Genes: MDA3823593.1

18. L-cystathionine cysteine-lyase (deaminating; 2-oxobutanoate-forming) (rxn00742_c0), EC 4.4.1.1
   Cystathionine + H2O => NH3 + L-Cysteine + 2-Oxobutyrate  (cytosol)
   Genes: MDA3823041.1

19. choline dehydrogenase (rxn10770_c0), EC 1.1.1.1
   NAD + Choline <=> Betaine aldehyde + NADH + H+  (cytosol)
   Genes: MDA3822232.1 or MDA3821900.1 or MDA3821302.1 or MDA3823332.1 or MDA3824282.1

Genes: MDA3823943.1, MDA3822126.1, MDA3821410.1, MDA3822485.1, MDA3821436.1, MDA3824309.1, MDA3821913.1, MDA3821473.1, MDA3822846.1, MDA3823340.1, MDA3823918.1, MDA3821599.1, MDA3823447.1, MDA3823714.1, MDA3823120.1, MDA3823592.1, MDA3822613.1, MDA3821747.1, MDA3823041.1, MDA3821038.1, MDA3822232.1, MDA3821900.1, MDA3821302.1, MDA3823332.1, MDA3824282.1, MDA3823157.1, MDA3823156.1, MDA3821746.1, MDA3823593.1